Arginine and proline metabolism in Lactobacillus delbrueckii subsp. bulgaricus
Subsystem of Lactobacillus delbrueckii subsp. bulgaricus strain LBB.B5 (Tjmoutinho/Lactobacillus), a genome-scale metabolic model of Lactobacillus delbrueckii subsp. bulgaricus. It holds 6 reactions and 6 genes.
The model file names no subsystems; reactions are grouped by the subsystem or pathway that their identifiers have in BiGG, VMH, KEGG or MetaCyc, so a group may be only a fragment of its pathway.

1. L-ornithine carboxy-lyase (putrescine-forming), EC 4.1.1.17
   Ornithine + H+ => CO2 + Putrescine  (cytosol)
   Genes: (1585_._21_._peg_._1473 or 1585_._21_._peg_._67) or 1585_._21_._peg_._723

2. 1-Pyrroline-4-hydroxy-2-carboxylate aminohydrolase (decyclizing), EC 3.5.4.22
   NH3 + 2,5-Dioxopentanoate => H2O + H+ + 1-Pyrroline-4-hydroxy-2-carboxylate  (cytosol)
   Genes: 1585_._21_._peg_._1820 or 1585_._21_._peg_._1821

3. L-glutamate 5-semialdehyde dehydratase (spontaneous)
   L-Glutamate5-semialdehyde => H2O + H+ + 1-Pyrroline-5-carboxylate  (cytosol)

4. gamma-glutamyl-gamma aminobutyric acid dehydrogenase, EC 1.2.1.-
   H2O + NADP + gamma-glutamyl-gamma-butyraldehyde => NADPH + 2 H+ + gamma-Glutamyl-GABA  (cytosol)
   Genes: 1585_._21_._peg_._1223

5. 4-aminobutanal:NAD+ 1-oxidoreductase, EC 1.2.1.-, 1.2.1.19, 1.2.1.3
   H2O + NAD + 4-Aminobutanal => NADH + 2 H+ + GABA  (cytosol)
   Genes: 1585_._21_._peg_._1223

6. rxn05126, EC 1.2.1.-
   H2O + NAD + gamma-glutamyl-gamma-butyraldehyde => NADH + 2 H+ + gamma-Glutamyl-GABA  (cytosol)
   Genes: 1585_._21_._peg_._1223

Genes: 1585_._21_._peg_._1473, 1585_._21_._peg_._67, 1585_._21_._peg_._723, 1585_._21_._peg_._1820, 1585_._21_._peg_._1821, 1585_._21_._peg_._1223